Automatically generated from KEGG database (SysBioChalmers/RAVEN): Novobiocin biosynthesis
Organism: an organism or community that the file does not name
30 reactions.

1. L-tyrosine:2-oxoglutarate aminotransferase, EC 2.6.1.1, 2.6.1.5, 2.6.1.9, 2.6.1.57
   2-Oxoglutarate + L-Tyrosine ⇌ L-Glutamate + p-hydroxyphenylpyruvate

2. prephenate:NAD+ oxidoreductase(decarboxylating), EC 1.3.1.12
   NAD + Prephenate ⇌ NADH + CO2 + H+ + p-hydroxyphenylpyruvate

3. dimethylallyl diphosphate:4-hydroxyphenylpyruvate 3-dimethylallyltransferase, EC 2.5.1.111
   DMAPP + p-hydroxyphenylpyruvate ⇌ PPi + 3-Dimethylallyl-4-hydroxyphenylpyruvate

4. 3-(4-hydroxy-3-prenylphenyl)pyruvate:oxygen 1,2-oxidoreductase (4-hydroxy-3-prenylmandelate-forming), EC 1.13.11.83
   O2 + 3-Dimethylallyl-4-hydroxyphenylpyruvate ⇌ CO2 + 3-Dimethylallyl-4-hydroxymandelic acid

5. 4-hydroxy-3-prenylmandelate:oxygen oxidoreductase (4-hydroxy-3-prenylbenzoate forming), EC 1.13.12.23
   O2 + 3-Dimethylallyl-4-hydroxymandelic acid ⇌ H2O + CO2 + 3-Dimethylallyl-4-hydroxybenzoate

6. rxn04591
   3-Dimethylallyl-4-hydroxybenzoate + 3-Amino-4,7-dihydroxy-8-chlorocoumarin ⇌ Chlorobiocic acid

7. rxn04589
   Chlorobiocic acid + dTDP-5-dimethyl-L-lyxose ⇌ dTDP + Novclobiocin 105

8. rxn04584
   2 S-Adenosyl-L-methionine + Coumermic acid + 2 dTDP-5-dimethyl-L-lyxose ⇌ 2 S-Adenosyl-homocysteine + 2 dTDP + Coumermycin D

9. S-adenosyl-L-methionine:demethyldecarbamoylnovobiocin 4''-O-methyltransferase, EC 2.1.1.285
   S-Adenosyl-L-methionine + Desmethyldescarbamoylnovobiocin ⇌ S-Adenosyl-homocysteine + Descarbamoylnovobiocin

10. rxn04590
   S-Adenosyl-L-methionine + Novclobiocin 105 ⇌ S-Adenosyl-homocysteine + Novclobiocin 104

11. rxn04593
   ATP + 2 S-Adenosyl-L-methionine + 3-Amino-4,7-dihydroxycoumarin + 5-[[(4,7-Dihydroxy-2-oxo-2H-1-benzopyran-3-yl)amino]carbonyl]-4-methyl-1H-pyrrole-3-carboxylate ⇌ PPi + AMP + 2 S-Adenosyl-homocysteine + Coumermic acid

12. S-adenosyl-L-methionine:8-demethylnovobiocic acid C8-methyltransferase, EC 2.1.1.284
   S-Adenosyl-L-methionine + 7-hydroxy-3-{[4-hydroxy-3-(3-methylbut-2-en-1-yl)benzoyl]amino}-2-oxo-2H-chromen-4-olate ⇌ S-Adenosyl-homocysteine + Novobiocic acid

13. dTDP-4-O-demethyl-beta-L-noviose:novobiocic-acid 7-O-[4-O-demethyl-L-noviosyl]transferase, EC 2.4.1.302
   Novobiocic acid + dTDP-5-dimethyl-L-lyxose ⇌ dTDP + Desmethyldescarbamoylnovobiocin

14. rxn07167
   Novclobiocin 104 + Pyrrole-2-carboxyl-[pcp] ⇌ Clorobiocin
   Note: Incomplete reaction

15. carbamoyl phosphate:decarbamoylnovobiocin 3''-O-carbamoyltransferase, EC 2.1.3.12
   Carbamoylphosphate + Descarbamoylnovobiocin ⇌ Phosphate + Novobiocin

16. rxn07166
   Coumermycin D + 2 Pyrrole-2-carboxyl-[pcp] ⇌ Coumermycin
   Note: Incomplete reaction

17. 3-dimethylallyl-4-hydroxybenzoate:3-amino-4,7-dihydroxycoumarin ligase (AMP-forming), EC 6.3.1.15
   ATP + 3-Dimethylallyl-4-hydroxybenzoate + 3-Amino-4,7-dihydroxycoumarin ⇌ PPi + AMP + 7-hydroxy-3-{[4-hydroxy-3-(3-methylbut-2-en-1-yl)benzoyl]amino}-2-oxo-2H-chromen-4-olate

18. rxn04582
   3-Dimethylallyl-4-hydroxybenzaldehyde ⇌ 3-Dimethylallyl-4-hydroxybenzoate
   Note: Incomplete reaction

19. rxn04581
   3-Dimethylallyl-4-hydroxyphenylpyruvate → 3-Dimethylallyl-4-hydroxybenzaldehyde
   Note: Incomplete reaction

20. rxn07162
   3-Dimethylallyl-beta-hydroxy-L-tyrosyl-[pcp] ⇌ 3-Dimethylallyl-4-hydroxybenzaldehyde
   Note: Incomplete reaction

21. L-proline:[peptidyl-carrier protein] ligase (AMP-forming), EC 6.2.1.53
   ATP + L-Proline + C21097 ⇌ PPi + AMP + L-Prolyl-[pcp]

22. L-prolyl-[peptidyl-carrier protein]:electron-transfer flavoprotein oxidoreductase, EC 1.3.8.14
   2 Electron-transferring flavoprotein + L-Prolyl-[pcp] ⇌ 2 Reduced electron-transferring flavoprotein + Pyrrole-2-carboxyl-[pcp]

23. rxn07154
   ATP + L-Tyrosine + C21097 ⇌ PPi + AMP + L-Tyrosyl-[pcp]

24. rxn07155
   O2 + L-Tyrosyl-[pcp] ⇌ H2O + beta-Hydroxy-L-tyrosyl-[pcp]

25. rxn07156
   beta-Hydroxy-L-tyrosyl-[pcp] ⇌ beta-Keto-L-tyrosyl-[pcp]

26. rxn07163
   beta-Keto-L-tyrosyl-[pcp] ⇌ 2-Hydroxy-beta-keto-L-tyrosyl-[pcp]

27. rxn07164
   2-Hydroxy-beta-keto-L-tyrosyl-[pcp] ⇌ 3-Amino-4,7-dihydroxycoumarin

28. rxn07165
   3-Amino-4,7-dihydroxycoumarin ⇌ 3-Amino-4,7-dihydroxy-8-chlorocoumarin

29. rxn04592
   ATP + 3-Amino-4,7-dihydroxycoumarin + 3-Methylpyrrole-2,4-dicarboxylic acid ⇌ PPi + AMP + 5-[[(4,7-Dihydroxy-2-oxo-2H-1-benzopyran-3-yl)amino]carbonyl]-4-methyl-1H-pyrrole-3-carboxylate

30. rxn07161
   beta-Hydroxy-L-tyrosyl-[pcp] ⇌ 3-Dimethylallyl-beta-hydroxy-L-tyrosyl-[pcp]